Cardiolipin Biosynthesis CL(i-12:0/i-18:0/i-21:0/i-14:0) (SMP0053278, PW054186)

Organism: Homo sapiens
Category: Disease

Summary:
Cardiolipin (CL) is an important component of the inner mitochondrial membrane where it constitutes about 20% of the total lipid composition. It is essential for the optimal function of numerous enzymes that are involved in mitochondrial energy metabolism. (Wikipedia) Cardiolipin biosynthesis occurs mainly in the mitochondria, but there also exists an alternative synthesis route for CDP-diacylglycerol that takes place in the endoplasmic reticulum. This second route may supplement this pathway. All membrane-localized enzymes are coloured dark green in the image. First, dihydroxyacetone phosphate (or glycerone phosphate) from glycolysis is used by the cytosolic enzyme glycerol-3-phosphate dehydrogenase [NAD(+)] to synthesize sn-glycerol 3-phosphate. Second, the mitochondrial outer membrane enzyme glycerol-3-phosphate acyltransferase esterifies an acyl-group to the sn-1 position of sn-glycerol 3-phosphate to form 1-acyl-sn-glycerol 3-phosphate (lysophosphatidic acid or LPA). Third, the enzyme 1-acyl-sn-glycerol-3-phosphate acyltransferase converts LPA into phosphatidic acid (PA or 1,2-diacyl-sn-glycerol 3-phosphate) by esterifying an acyl-group to the sn-2 position of the glycerol backbone. PA is then transferred to the inner mitochondrial membrane to continue cardiolipin synthesis. Fourth, magnesium-dependent phosphatidate cytidylyltransferase catalyzes the conversion of PA into CDP-diacylglycerol. Fifth, CDP-diacylglycerol--glycerol-3-phosphate 3-phosphatidyltransferase synthesizes phosphatidylglycerophosphate (PGP). Sixth, phosphatidylglycerophosphatase and protein-tyrosine phosphatase dephosphorylates PGP to form phosphatidylglycerol (PG). Last, cardiolipin synthase catalyzes the synthesis of cardiolipin by transferring a phosphatidyl group from a second CDP-diacylglycerol to PG. It requires a divalent metal cation cofactor. Newly synthesized cardiolipins undergo remodeling, a process carried out by the enzyme tafazzin. A mutated tafazzin gene disrupts this post-synthetic remodeling and causes Barth syndrome (BTHS), an X-linked human disease (PMID: 16973164). BTHS patients seem to lack acyl specificity and consequently, many potential cardiolipin species can exist (PMID: 16226238).

Reactions:
1. NADH + Dihydroxyacetone phosphate + Hydrogen Ion => NAD + Glycerol 3-phosphate; enzyme: Glycerol-3-phosphate dehydrogenase [NAD(+)], cytoplasmic (GPD1)
2. Isododecanoyl-CoA + Glycerol 3-phosphate => Coenzyme A + LPA(i-12:0/0:0); enzyme: Glycerol-3-phosphate acyltransferase 1, mitochondrial (GPAM)
3. LPA(i-12:0/0:0) + Isooctadecanoyl-CoA => Coenzyme A + PA(i-12:0/i-18:0); enzyme: 1-acyl-sn-glycerol-3-phosphate acyltransferase epsilon (AGPAT5)
4. Cytidine triphosphate + PA(i-12:0/i-18:0) => CDP-DG(i-12:0/i-18:0) + Pyrophosphate; enzyme: Phosphatidate cytidylyltransferase 2 (CDS2); EC 2.7.7.41
5. CDP-DG(i-12:0/i-18:0) + Glycerol 3-phosphate => Cytidine monophosphate + PGP(i-12:0/i-18:0); enzyme: CDP-diacylglycerol--glycerol-3-phosphate 3-phosphatidyltransferase, mitochondrial (PGS1); EC 2.7.8.5
6. Water + PGP(i-12:0/i-18:0) => PG(i-12:0/i-18:0) + Phosphate; enzyme: Phosphatidylglycerophosphatase and protein-tyrosine phosphatase 1 (PTPMT1)
7. CDP-DG(i-21:0/i-14:0) + PG(i-12:0/i-18:0) => Cytidine monophosphate + CL(i-12:0/i-18:0/i-21:0/i-14:0); enzyme: Cardiolipin synthase (CRLS1)

Linked pathways:
Glycolysis via Dihydroxyacetone phosphate

Proteins:
Phosphatidate cytidylyltransferase 2 (CDS2, O95674); Cardiolipin synthase (CRLS1, Q9UJA2); CDP-diacylglycerol--glycerol-3-phosphate 3-phosphatidyltransferase, mitochondrial (PGS1, Q32NB8); Glycerol-3-phosphate acyltransferase 1, mitochondrial (GPAM, Q9HCL2); Glycerol-3-phosphate dehydrogenase [NAD(+)], cytoplasmic (GPD1, P21695); Phosphatidylglycerophosphatase and protein-tyrosine phosphatase 1 (PTPMT1, Q8WUK0); 1-acyl-sn-glycerol-3-phosphate acyltransferase epsilon (AGPAT5, Q9NUQ2)

Metabolites:
CDP-DG(i-12:0/i-18:0); CDP-DG(i-21:0/i-14:0); CL(i-12:0/i-18:0/i-21:0/i-14:0); Coenzyme A; Cytidine monophosphate; Cytidine triphosphate; Dihydroxyacetone phosphate; Glycerol 3-phosphate; Hydrogen Ion; Isododecanoyl-CoA; Isooctadecanoyl-CoA; LPA(i-12:0/0:0); NAD; NADH; PA(i-12:0/i-18:0); PG(i-12:0/i-18:0); PGP(i-12:0/i-18:0); Phosphate; Pyrophosphate; Water

References:
PMID 16678169, PMID 21173190, PMID 22409430, PMID 18238778, PMID 16460752, PMID 24549054, PMID 7772607, PMID 14702039, PMID 17974005